One subsystem of output_pathwaytools_IAI1 (PaulineGHG/aucomana), a genome-scale metabolic model of an organism or community that the file does not name: 4 reactions and 3 genes.

1. gamma-glutamate kinase
   L-glutamate + ATP → γ-L-glutamyl 5-phosphate + ADP  (cytosol)
   Genes: ECIAI1_0281

2. gamma-glutamylphosphate reductase
   γ-L-glutamyl 5-phosphate + NADPH + H+ → NADP+ + L-glutamate-5-semialdehyde + phosphate  (cytosol)
   Genes: ECIAI1_0282

3. L-glutamate 5-semialdehyde dehydratase (spontaneous)
   H+ + H2O + (S)-1-pyrroline-5-carboxylate ⇌ L-glutamate-5-semialdehyde  (cytosol)

4. pyrroline-5-carboxylate reductase, NAD(P)-binding
   (S)-1-pyrroline-5-carboxylate + NAD(P)H + 2 H+ → L-proline + NAD(P)+  (cytosol)
   Genes: ECIAI1_0386

Subsystem: L-proline biosynthesis I